A KEGG organism pathway
Organism: Burkholderia pseudomallei MSHR346 (Prokaryotes > Bacteria > Betaproteobacteria > Burkholderia)
Genes are placed on KEGG's reference pathway by orthology. The organism may not use every step.

Reaction sequence 1:
Step 1: Pyruvate + Thiamin diphosphate => 2-(alpha-Hydroxyethyl)thiamine diphosphate. Pyruvate + Thiamin diphosphate <=> 2-(alpha-Hydroxyethyl)thiamine diphosphate + CO2 (R00014, EC 1.2.4.1). Catalysed by pyruvate dehydrogenase E1 component: aceE_1 (GBP346_A2792), aceE_2 (GBP346_B1741).
Step 2: 2-(alpha-Hydroxyethyl)thiamine diphosphate + Enzyme N6-(lipoyl)lysine <=> [Dihydrolipoyllysine-residue acetyltransferase] S-acetyldihydrolipoyllysine + Thiamin diphosphate (R03270, EC 1.2.4.1). Catalysed by pyruvate dehydrogenase E1 component: aceE_1, aceE_2.
Step 3: [Dihydrolipoyllysine-residue acetyltransferase] S-acetyldihydrolipoyllysine <=> Acetyl-CoA + Enzyme N6-(dihydrolipoyl)lysine. Acetyl-CoA + Enzyme N6-(dihydrolipoyl)lysine <=> CoA + [Dihydrolipoyllysine-residue acetyltransferase] S-acetyldihydrolipoyllysine (R02569, EC 2.3.1.12). Catalysed by pyruvate dehydrogenase E2 component (dihydrolipoyllysine-residue acetyltransferase): aceF (GBP346_A2791).
- Alternative to steps 1-3: Pyruvate => Acetyl-CoA. Pyruvate + CoA + NAD+ <=> Acetyl-CoA + CO2 + NADH + H+ (R00209, EC 1.2.1.104). Catalysed by pyruvate dehydrogenase E1 component: aceE_1, aceE_2; dihydrolipoyl dehydrogenase: lpdA_1 (GBP346_A1795), lpdA_2 (GBP346_A2790), lpdA_3 (GBP346_B2551); pyruvate dehydrogenase E2 component (dihydrolipoyllysine-residue acetyltransferase): aceF.
Step 4: Enzyme N6-(dihydrolipoyl)lysine <=> Enzyme N6-(lipoyl)lysine. Enzyme N6-(dihydrolipoyl)lysine + NAD+ <=> Enzyme N6-(lipoyl)lysine + NADH + H+ (R07618, EC 1.8.1.4). Catalysed by dihydrolipoyl dehydrogenase: lpdA_1, lpdA_2, lpdA_3.

Reaction sequence 2:
Step 1: Acetyl-CoA <=> Acetyl phosphate. Acetyl-CoA + Orthophosphate <=> CoA + Acetyl phosphate (R00230, EC 2.3.1.8). Catalysed by phosphate acetyltransferase: GBP346_B2092.
Step 2: Acetyl phosphate <=> Acetate. ATP + Acetate <=> ADP + Acetyl phosphate (R00315, EC 2.7.2.1). Catalysed by acetate kinase: ackA (GBP346_B2093).

Reaction sequence 3:
Step 1: Phosphoenolpyruvate + CO2 => Oxaloacetate. Orthophosphate + Oxaloacetate <=> H2O + Phosphoenolpyruvate + CO2 (R00345, EC 4.1.1.31). Catalysed by phosphoenolpyruvate carboxylase: ppc (GBP346_A1067).
Step 2: Oxaloacetate <=> (S)-Malate. (S)-Malate + NAD+ <=> Oxaloacetate + NADH + H+ (R00342, EC 1.1.1.37). Catalysed by malate dehydrogenase: GBP346_B1754.

Further reactions:
- (S)-Malate <=> Pyruvate + CO2. (S)-Malate + NADP+ <=> Pyruvate + CO2 + NADPH + H+ (R00216, EC 1.1.1.40). Catalysed by malate dehydrogenase (oxaloacetate-decarboxylating)(NADP+): GBP346_A3620, GBP346_A3975.
- Pyruvate <=> Phosphoenolpyruvate. ATP + Pyruvate + H2O <=> AMP + Phosphoenolpyruvate + Orthophosphate (R00199, EC 2.7.9.2). Catalysed by pyruvate, water dikinase: ppsA (GBP346_A2540).
- Phosphoenolpyruvate => Pyruvate. ATP + Pyruvate <=> ADP + Phosphoenolpyruvate (R00200, EC 2.7.1.40). Catalysed by pyruvate kinase: pyk_1 (GBP346_A0762), pyk_2 (GBP346_B2838).
- Acetyl phosphate => Acetate. Acetyl phosphate + H2O <=> Acetate + Orthophosphate (R00317, EC 3.6.1.7). Catalysed by acylphosphatase: GBP346_B2401.
- Acetate <=> Acetyl adenylate. ATP + Acetate <=> Diphosphate + Acetyl adenylate (R00316, EC 6.2.1.1). Catalysed by acetyl-CoA synthetase: GBP346_A1545, GBP346_B0108, acsA (GBP346_B3202).
- Acetyl adenylate <=> Acetyl-CoA. Acetyl adenylate + CoA <=> AMP + Acetyl-CoA (R00236, EC 6.2.1.1). Catalysed by acetyl-CoA synthetase: GBP346_A1545, GBP346_B0108, acsA.
- Acetyl-CoA => Acetoacetyl-CoA. 2 Acetyl-CoA <=> CoA + Acetoacetyl-CoA (R00238, EC 2.3.1.9). Catalysed by acetyl-CoA C-acetyltransferase: GBP346_A0323, GBP346_A2268, GBP346_A2273, GBP346_A4261.
- Acetyl-CoA => (S)-Malate. (S)-Malate + CoA <=> Acetyl-CoA + H2O + Glyoxylate (R00472, EC 2.3.3.9). Catalysed by malate synthase: aceB (GBP346_A2599).
- Pyruvate => Acetate. Pyruvate + Ubiquinone + H2O <=> Acetate + Ubiquinol + CO2 (R03145, EC 1.2.5.1). Catalysed by pyruvate dehydrogenase (quinone): GBP346_A0702, GBP346_B1638.
- Acetate <=> Acetyl-CoA. Succinyl-CoA + Acetate <=> Acetyl-CoA + Succinate (R10343, EC 2.8.3.18). Catalysed by succinyl-CoA:acetate CoA-transferase: GBP346_B3368.
- Acetyl-CoA => Malonyl-CoA. ATP + Acetyl-CoA + HCO3- <=> ADP + Orthophosphate + Malonyl-CoA (R00742, EC 6.4.1.2). Catalysed by acetyl-CoA carboxylase, biotin carboxylase subunit: accC_1 (GBP346_A3649), accC_2 (GBP346_B2947); acetyl-CoA carboxylase carboxyl transferase subunit alpha: accA (GBP346_A2664); acetyl-CoA carboxylase carboxyl transferase subunit beta: accD (GBP346_B1721); acetyl-CoA carboxylase biotin carboxyl carrier protein: accB (GBP346_A3648), GBP346_B2948.
- Acetyl-CoA => alpha-Isopropylmalate. alpha-Isopropylmalate + CoA <=> Acetyl-CoA + 3-Methyl-2-oxobutanoic acid + H2O (R01213, EC 2.3.3.13). Catalysed by 2-isopropylmalate synthase: GBP346_A0479, leuA (GBP346_A1302).
- (R)-Lactate => Pyruvate. (R)-Lactate + 2 Ferricytochrome c <=> Pyruvate + 2 Ferrocytochrome c + 2 H+ (R00197, EC 1.1.2.4). Catalysed by D-lactate dehydrogenase (cytochrome): GBP346_A3473, GBP346_B1115.
- (R)-Lactate <=> Pyruvate. (R)-Lactate + NAD+ <=> Pyruvate + NADH + H+ (R00704, EC 1.1.1.28). Catalysed by D-lactate dehydrogenase: GBP346_A3348.
- Phosphoenolpyruvate => Pyruvate. Nucleoside triphosphate + Pyruvate <=> NDP + Phosphoenolpyruvate (R02320, EC 2.7.1.40). Catalysed by pyruvate kinase: pyk_1, pyk_2.
- Oxaloacetate <=> Phosphoenolpyruvate. GTP + Oxaloacetate <=> GDP + Phosphoenolpyruvate + CO2 (R00431, EC 4.1.1.32). Catalysed by phosphoenolpyruvate carboxykinase (GTP): GBP346_A1478.
- Oxaloacetate <=> Phosphoenolpyruvate. ITP + Oxaloacetate <=> IDP + Phosphoenolpyruvate + CO2 (R00726, EC 4.1.1.32). Catalysed by phosphoenolpyruvate carboxykinase (GTP): GBP346_A1478.
- (S)-Malate <=> Fumarate. (S)-Malate <=> Fumarate + H2O (R01082, EC 4.2.1.2). Catalysed by fumarate hydratase, class I: GBP346_B3199; fumarate hydratase, class II: fumC (GBP346_A3007).
- Ethanol <=> Acetaldehyde. Ethanol + NADP+ <=> Acetaldehyde + NADPH + H+ (R00746, EC 1.1.1.2). Catalysed by alcohol dehydrogenase (NADP+): GBP346_A0091.
- Acetaldehyde <=> Acetyl-CoA. Acetaldehyde + CoA + NAD+ <=> Acetyl-CoA + NADH + H+ (R00228, EC 1.2.1.10). Catalysed by acetaldehyde dehydrogenase: GBP346_B1895.
- Acetaldehyde <=> Acetate. Acetaldehyde + NAD+ + H2O <=> Acetate + NADH + H+ (R00710, EC 1.2.1.3). Catalysed by aldehyde dehydrogenase (NAD+): GBP346_A1075, GBP346_A2256.
- Acetaldehyde <=> Acetate. Acetaldehyde + NADP+ + H2O <=> Acetate + NADPH + H+ (R00711, EC 1.2.1.-). Catalysed by aldehyde dehydrogenase: GBP346_A4109.
- Ethanol <=> Acetaldehyde. Ethanol + NAD+ <=> Acetaldehyde + NADH + H+ (R00754, EC 1.1.1.1). Catalysed by S-(hydroxymethyl)glutathione dehydrogenase / alcohol dehydrogenase: GBP346_A0790; alcohol dehydrogenase, propanol-preferring: GBP346_B2044, GBP346_B2078; alcohol dehydrogenase: GBP346_A2168.
- (R)-S-Lactoylglutathione => (R)-Lactate. (R)-S-Lactoylglutathione + H2O <=> Glutathione + (R)-Lactate (R01736, EC 3.1.2.6). Catalysed by hydroxyacylglutathione hydrolase: gloB (GBP346_A1502), GBP346_A4008.
- (R)-Lactaldehyde <=> Methylglyoxal. (R)-Lactaldehyde + NAD+ <=> Methylglyoxal + NADH + H+ (R02527, EC 1.1.1.79). Catalysed by glyoxylate/hydroxypyruvate reductase: GBP346_A0273.
- (R)-S-Lactoylglutathione <=> Methylglyoxal. (R)-S-Lactoylglutathione <=> Glutathione + Methylglyoxal (R02530, EC 4.4.1.5). Catalysed by lactoylglutathione lyase: GBP346_A0625.

Other genes on the map:
- GBP346_A2224: 2-ketogluconate reductase (2KR) (2-ketoaldonatereductase) [K00090; EC 1.1.1.79, 1.1.1.81, 1.1.1.215]
- GBP346_A2991: glyoxylate reductase (Glycolate reductase) [K00090; EC 1.1.1.79, 1.1.1.81, 1.1.1.215]
- GBP346_B1530: dehydrogenase, FMN-dependent family K29125
- GBP346_B2351: L-lactate dehydrogenase (cytochrome) K29125

Compounds on the reference map, across all species:
Pyruvate; Acetyl-CoA; Acetate; Oxaloacetate; Succinate; Formate; Thiamin diphosphate; Phosphoenolpyruvate; Malonyl-CoA; Acetaldehyde; Fumarate; (S)-Malate; (S)-Lactate; Acetyl phosphate; (R)-Lactate; Acetoacetyl-CoA; (S)-Lactaldehyde; Ethanol; Methylglyoxal; (R)-Lactaldehyde; (R)-2-Hydroxybutane-1,2,4-tricarboxylate; (R)-2-Ethylmalate; alpha-Isopropylmalate; Acetylenedicarboxylate; (R)-S-Lactoylglutathione; 2-Hydroxyethylenedicarboxylate; 2-(alpha-Hydroxyethyl)thiamine diphosphate; Acetyl adenylate; 2-Propylmalate; Enzyme N6-(lipoyl)lysine; Enzyme N6-(dihydrolipoyl)lysine; [Dihydrolipoyllysine-residue acetyltransferase] S-acetyldihydrolipoyllysine

Name of this pathway: Pyruvate metabolism - Burkholderia pseudomallei MSHR346
KEGG pathway bpr00620
Class: Metabolism > Carbohydrate metabolism

Modules complete in this genome:
- Phosphate acetyltransferase-acetate kinase pathway, acetyl-CoA => acetate (M00579)
- CAM (Crassulacean acid metabolism), dark (M00168)
- Pyruvate oxidation, pyruvate => acetyl-CoA (M00307)

Related pathways:
- Glycolysis / Gluconeogenesis; Citrate cycle (TCA cycle); Fatty acid biosynthesis; Alanine, aspartate and glutamate metabolism; Glycine, serine and threonine metabolism; Valine, leucine and isoleucine biosynthesis; Lysine biosynthesis; Glyoxylate and dicarboxylate metabolism; Propanoate metabolism; Butanoate metabolism; Nicotinate and nicotinamide metabolism
